One subsystem of 1263003.0 (lanl/friendlyNets), a genome-scale metabolic model of Firmicutes bacterium CAG:129: 3 reactions and 3 genes.
The model file names no subsystems; reactions are grouped by the subsystem or pathway that their identifiers have in BiGG, VMH, KEGG or MetaCyc, so a group may be only a fragment of its pathway.

1. UDP-N-acetylmuramate:L-alanine ligase (ADP-forming), EC 6.3.2.8
   UDP-MurNAc + ATP + L-Alanine → UDP-N-acetylmuramoyl-L-alanine + ADP + Phosphate + H+  (cytosol)
   Genes: CCZ46235.1

2. UDP-N-acetylmuramoyl-L-alanine:D-glutamate ligase(ADP-forming), EC 6.3.2.9
   D-Glutamate + ATP + UDP-N-acetylmuramoyl-L-alanine → ADP + Phosphate + H+ + UDP-N-acetylmuramoyl-L-alanyl-D-glutamate  (cytosol)
   Genes: CCZ46855.1

3. glutamate racemase, EC 5.1.1.3
   L-Glutamate ⇌ D-Glutamate  (cytosol)
   Genes: CCZ46486.1

Genes: CCZ46235.1, CCZ46855.1, CCZ46486.1

Subsystem: D-Glutamine and D-glutamate metabolism